A KEGG organism pathway
Organism: Corynebacterium diphtheriae HC02 (Prokaryotes > Bacteria > Actinomycetota > Corynebacterium)
The steps and any description are KEGG's general ones. This genome's genes are matched to them by orthology.

[Reaction sequence 1]
Step 1: Pyruvate => (S)-2-Acetolactate. (S)-2-Acetolactate + CO2 <=> 2 Pyruvate (R00226, EC 2.2.1.6). Catalysed by acetolactate synthase I/II/III large subunit: ilvB (CDHC02_1007); acetolactate synthase I/III small subunit: ilvN (CDHC02_1008).
Step 2: (S)-2-Acetolactate <=> 3-Hydroxy-3-methyl-2-oxobutanoic acid (R05071, EC 1.1.1.86). Catalysed by ketol-acid reductoisomerase: ilvC (CDHC02_1009).
Step 3: 3-Hydroxy-3-methyl-2-oxobutanoic acid => (R)-2,3-Dihydroxy-3-methylbutanoate. (R)-2,3-Dihydroxy-3-methylbutanoate + NADP+ <=> 3-Hydroxy-3-methyl-2-oxobutanoic acid + NADPH + H+ (R04440, EC 1.1.1.86). Catalysed by ketol-acid reductoisomerase: ilvC.
  Alternative to steps 2-3: (S)-2-Acetolactate => (R)-2,3-Dihydroxy-3-methylbutanoate. (R)-2,3-Dihydroxy-3-methylbutanoate + NADP+ <=> (S)-2-Acetolactate + NADPH + H+ (R04439, EC 1.1.1.86). Catalysed by ketol-acid reductoisomerase: ilvC.
Step 4: (R)-2,3-Dihydroxy-3-methylbutanoate => 3-Methyl-2-oxobutanoic acid. (R)-2,3-Dihydroxy-3-methylbutanoate <=> 3-Methyl-2-oxobutanoic acid + H2O (R04441, EC 4.2.1.9). Catalysed by dihydroxy-acid dehydratase: ilvD (CDHC02_1005).
Step 5: 3-Methyl-2-oxobutanoic acid <=> L-Valine. L-Valine + 2-Oxoglutarate <=> 3-Methyl-2-oxobutanoic acid + L-Glutamate (R01214, EC 2.6.1.42). Catalysed by branched-chain amino acid aminotransferase: ilvE (CDHC02_1520).
Step 6: New starting compound: 2-Oxobutanoate => (S)-2-Aceto-2-hydroxybutanoate. Pyruvate + 2-Oxobutanoate <=> (S)-2-Aceto-2-hydroxybutanoate + CO2 (R08648, EC 2.2.1.6). Catalysed by acetolactate synthase I/II/III large subunit: ilvB; acetolactate synthase I/III small subunit: ilvN.
Step 7: (S)-2-Aceto-2-hydroxybutanoate <=> (R)-3-Hydroxy-3-methyl-2-oxopentanoate (R05069, EC 1.1.1.86). Catalysed by ketol-acid reductoisomerase: ilvC.
Step 8: (R)-3-Hydroxy-3-methyl-2-oxopentanoate => (R)-2,3-Dihydroxy-3-methylpentanoate. (R)-2,3-Dihydroxy-3-methylpentanoate + NADP+ <=> (R)-3-Hydroxy-3-methyl-2-oxopentanoate + NADPH + H+ (R05068, EC 1.1.1.86). Catalysed by ketol-acid reductoisomerase: ilvC.
Step 9: (R)-2,3-Dihydroxy-3-methylpentanoate => (S)-3-Methyl-2-oxopentanoic acid. (R)-2,3-Dihydroxy-3-methylpentanoate <=> (S)-3-Methyl-2-oxopentanoic acid + H2O (R05070, EC 4.2.1.9). Catalysed by dihydroxy-acid dehydratase: ilvD.
Step 10: (S)-3-Methyl-2-oxopentanoic acid <=> L-Isoleucine. L-Isoleucine + 2-Oxoglutarate <=> (S)-3-Methyl-2-oxopentanoic acid + L-Glutamate (R02199, EC 2.6.1.42). Catalysed by branched-chain amino acid aminotransferase: ilvE.

[Reaction sequence 2]
Step 1: Oxaloacetate + Acetyl-CoA => Citrate. Citrate + CoA <=> Acetyl-CoA + H2O + Oxaloacetate (R00351, EC 2.3.3.1). Catalysed by citrate synthase: gltA (CDHC02_0723).
Step 2: Citrate => Isocitrate. Citrate <=> cis-Aconitate + H2O (R01325, EC 4.2.1.3). Catalysed by aconitate hydratase A / 2-methylisocitrate dehydratase: acn (CDHC02_1190). Then: Isocitrate <=> cis-Aconitate + H2O (R01900, EC 4.2.1.3). Catalysed by aconitate hydratase A / 2-methylisocitrate dehydratase: acn. Alternatively: Citrate <=> Isocitrate (R01324, EC 4.2.1.3). Catalysed by aconitate hydratase A / 2-methylisocitrate dehydratase: acn.
Step 3: Isocitrate => 2-Oxoglutarate. Isocitrate + NADP+ <=> Oxalosuccinate + NADPH + H+ (R01899, EC 1.1.1.42). Catalysed by isocitrate dehydrogenase: icd (CDHC02_0577). Then: Oxalosuccinate <=> 2-Oxoglutarate + CO2 (R00268, EC 1.1.1.42). Catalysed by isocitrate dehydrogenase: icd. Alternatively: Isocitrate + NADP+ <=> 2-Oxoglutarate + CO2 + NADPH + H+ (R00267, EC 1.1.1.42). Catalysed by isocitrate dehydrogenase: icd.

[Reaction sequence 3]
Step 1: L-Glutamate => N-Acetyl-L-glutamate. Acetyl-CoA + L-Glutamate <=> CoA + N-Acetyl-L-glutamate (R00259, EC 2.3.1.1). Catalysed by glutamate N-acetyltransferase / amino-acid N-acetyltransferase: argJ (CDHC02_1077); N-acetylglutamate synthase: CDHC02_1948.
Step 2: N-Acetyl-L-glutamate => N-Acetyl-L-glutamate 5-phosphate. ATP + N-Acetyl-L-glutamate <=> ADP + N-Acetyl-L-glutamate 5-phosphate (R02649, EC 2.7.2.8). Catalysed by acetylglutamate kinase: argB (CDHC02_1078).
Step 3: N-Acetyl-L-glutamate 5-phosphate => N-Acetyl-L-glutamate 5-semialdehyde. N-Acetyl-L-glutamate 5-semialdehyde + Orthophosphate + NADP+ <=> N-Acetyl-L-glutamate 5-phosphate + NADPH + H+ (R03443, EC 1.2.1.38). Catalysed by N-acetyl-gamma-glutamyl-phosphate reductase: argC (CDHC02_1076).
Step 4: N-Acetyl-L-glutamate 5-semialdehyde => N-Acetylornithine. N-Acetylornithine + 2-Oxoglutarate <=> N-Acetyl-L-glutamate 5-semialdehyde + L-Glutamate (R02283, EC 2.6.1.11). Catalysed by acetylornithine/N-succinyldiaminopimelate aminotransferase: argD (CDHC02_1079).
Step 5: N-Acetylornithine => L-Ornithine. N-Acetylornithine + L-Glutamate <=> L-Ornithine + N-Acetyl-L-glutamate (R02282, EC 2.3.1.35). Catalysed by glutamate N-acetyltransferase / amino-acid N-acetyltransferase: argJ.

[Reaction sequence 4]
Step 1: 3-Methyl-2-oxobutanoic acid + Acetyl-CoA => alpha-Isopropylmalate. alpha-Isopropylmalate + CoA <=> Acetyl-CoA + 3-Methyl-2-oxobutanoic acid + H2O (R01213, EC 2.3.3.13). Catalysed by 2-isopropylmalate synthase: leuA (CDHC02_0220).
Step 2: alpha-Isopropylmalate => (2R,3S)-3-Isopropylmalate. alpha-Isopropylmalate <=> 2-Isopropylmaleate + H2O (R03968, EC 4.2.1.33). Catalysed by 3-isopropylmalate/(R)-2-methylmalate dehydratase large subunit: leuC (CDHC02_1037); 3-isopropylmalate/(R)-2-methylmalate dehydratase small subunit: leuD (CDHC02_1038). Then: (2R,3S)-3-Isopropylmalate <=> 2-Isopropylmaleate + H2O (R04001, EC 4.2.1.33). Catalysed by 3-isopropylmalate/(R)-2-methylmalate dehydratase large subunit: leuC; 3-isopropylmalate/(R)-2-methylmalate dehydratase small subunit: leuD.
Step 3: (2R,3S)-3-Isopropylmalate => 4-Methyl-2-oxopentanoate. (2R,3S)-3-Isopropylmalate + NAD+ <=> (2S)-2-Isopropyl-3-oxosuccinate + NADH + H+ (R04426, EC 1.1.1.85). Catalysed by 3-isopropylmalate dehydrogenase: leuB (CDHC02_1014). Then: 4-Methyl-2-oxopentanoate + CO2 <=> (2S)-2-Isopropyl-3-oxosuccinate (R01652). Non-enzymatic.

[Reaction sequence 5 (genes listed for only part of it)]
Step 1: Pyruvate => (R)-2-Methylmalate. Reaction R07399. No gene is listed for this step.
Step 2: (R)-2-Methylmalate => 2-Methylmaleate. (R)-2-Methylmalate <=> 2-Methylmaleate + H2O (R03896, EC 4.2.1.35). Catalysed by 3-isopropylmalate/(R)-2-methylmalate dehydratase large subunit: leuC; 3-isopropylmalate/(R)-2-methylmalate dehydratase small subunit: leuD.
Step 3: 2-Methylmaleate => D-erythro-3-Methylmalate. 2-Methylmaleate + H2O <=> D-erythro-3-Methylmalate (R03898, EC 4.2.1.35). Catalysed by 3-isopropylmalate/(R)-2-methylmalate dehydratase large subunit: leuC; 3-isopropylmalate/(R)-2-methylmalate dehydratase small subunit: leuD.
Step 4: D-erythro-3-Methylmalate => 2-Oxobutanoate. 2-Oxobutanoate + CO2 + NADH + H+ <=> D-erythro-3-Methylmalate + NAD+ (R00994, EC 1.1.1.85). Catalysed by 3-isopropylmalate dehydrogenase: leuB.

[Further reactions]
  L-Aspartate => 4-Phospho-L-aspartate. ATP + L-Aspartate <=> ADP + 4-Phospho-L-aspartate (R00480, EC 2.7.2.4). Catalysed by aspartate kinase: lysC (CDHC02_0230).
  4-Phospho-L-aspartate => L-Aspartate 4-semialdehyde. L-Aspartate 4-semialdehyde + Orthophosphate + NADP+ <=> 4-Phospho-L-aspartate + NADPH + H+ (R02291, EC 1.2.1.11). Catalysed by aspartate-semialdehyde dehydrogenase: CDHC02_0232.
  2-Oxoglutarate <=> L-Glutamate. L-Alanine + 2-Oxoglutarate <=> Pyruvate + L-Glutamate (R00258, EC 2.6.1.2). Catalysed by alanine-synthesizing transaminase: alaT (CDHC02_2031).
  2-Oxoglutarate => Succinyl-CoA. 2-Oxoglutarate + CoA + NAD+ <=> Succinyl-CoA + CO2 + NADH + H+ (R08549, EC 1.2.1.105). Catalysed by dihydrolipoyl dehydrogenase: lpd (CDHC02_0319); multifunctional 2-oxoglutarate metabolism enzyme: sucA (CDHC02_0909).
  2-Oxoadipate => Glutaryl-CoA. 2-Oxoadipate + CoA + NAD+ <=> Glutaryl-CoA + CO2 + NADH + H+ (R01933, EC 1.2.1.-). Catalysed by dihydrolipoyl dehydrogenase: lpd.
  Pyruvate => Acetyl-CoA. Pyruvate + CoA + NAD+ <=> Acetyl-CoA + CO2 + NADH + H+ (R00209, EC 1.2.1.104). Catalysed by pyruvate dehydrogenase E1 component: aceE (CDHC02_1557); dihydrolipoyl dehydrogenase: lpd; pyruvate dehydrogenase E2 component (dihydrolipoyllysine-residue acetyltransferase): sucB (CDHC02_1523).
  (S)-2-Acetolactate => (R)-Acetoin. (S)-2-Acetolactate <=> (R)-Acetoin + CO2 (R02948, EC 4.1.1.5). Catalysed by acetolactate decarboxylase: alsD (CDHC02_0897).
  3-Methyl-2-oxobutanoic acid => 2-Methylpropanoyl-CoA. 3-Methyl-2-oxobutanoic acid + CoA + NAD+ <=> 2-Methylpropanoyl-CoA + CO2 + NADH + H+ (R01210, EC 1.2.1.25). Catalysed by dihydrolipoyl dehydrogenase: lpd.
  2-Oxobutanoate <=> (S)-2-Aminobutanoate. (S)-2-Aminobutanoate + 2-Oxoglutarate <=> 2-Oxobutanoate + L-Glutamate (R10991, EC 2.6.1.42). Catalysed by branched-chain amino acid aminotransferase: ilvE.
  (S)-3-Methyl-2-oxopentanoic acid => (S)-2-Methylbutanoyl-CoA. (S)-3-Methyl-2-oxopentanoic acid + CoA + NAD+ <=> (S)-2-Methylbutanoyl-CoA + CO2 + NADH + H+ (R03171, EC 1.2.1.25). Catalysed by dihydrolipoyl dehydrogenase: lpd.
  alpha-Isopropylmalate => (2R,3S)-3-Isopropylmalate. (2R,3S)-3-Isopropylmalate <=> alpha-Isopropylmalate (R10170, EC 4.2.1.33). Catalysed by 3-isopropylmalate/(R)-2-methylmalate dehydratase large subunit: leuC; 3-isopropylmalate/(R)-2-methylmalate dehydratase small subunit: leuD.
  (2R,3S)-3-Isopropylmalate => 4-Methyl-2-oxopentanoate. (2R,3S)-3-Isopropylmalate + NAD+ <=> 4-Methyl-2-oxopentanoate + CO2 + NADH + H+ (R10052, EC 1.1.1.85). Catalysed by 3-isopropylmalate dehydrogenase: leuB.
  4-Methyl-2-oxopentanoate <=> L-Leucine. L-Leucine + 2-Oxoglutarate <=> 4-Methyl-2-oxopentanoate + L-Glutamate (R01090, EC 2.6.1.42). Catalysed by branched-chain amino acid aminotransferase: ilvE.
  4-Methyl-2-oxopentanoate => 3-Methylbutanoyl-CoA. 4-Methyl-2-oxopentanoate + CoA + NAD+ <=> 3-Methylbutanoyl-CoA + CO2 + NADH + H+ (R01651, EC 1.2.1.25). Catalysed by dihydrolipoyl dehydrogenase: lpd.
  2-(2'-Methylthio)ethylmalic acid <=> 3-(2'-Methylthio)ethylmalic acid (R08620, EC 4.2.1.170). Catalysed by 3-isopropylmalate/(R)-2-methylmalate dehydratase large subunit: leuC.
  Links 2-Oxo-5-methylthiopentanoic acid and Homomethionine. 2-Oxo-5-methylthiopentanoic acid + L-Amino acid <=> Homomethionine + 2-Oxo acid (R08622, EC 2.6.1.-). Catalysed by branched-chain amino acid aminotransferase: ilvE.
  2-(3'-Methylthio)propylmalic acid <=> 3-(3'-Methylthio)propylmalic acid (R08624, EC 4.2.1.170). Catalysed by 3-isopropylmalate/(R)-2-methylmalate dehydratase large subunit: leuC.
  Links 2-Oxo-6-methylthiohexanoic acid and Dihomomethionine. 2-Oxo-6-methylthiohexanoic acid + L-Amino acid <=> Dihomomethionine + 2-Oxo acid (R08626, EC 2.6.1.-). Catalysed by branched-chain amino acid aminotransferase: ilvE.
  2-(4'-Methylthio)butylmalic acid <=> 3-(4'-Methylthio)butylmalic acid (R08628, EC 4.2.1.170). Catalysed by 3-isopropylmalate/(R)-2-methylmalate dehydratase large subunit: leuC.
  2-(5'-Methylthio)pentylmalic acid <=> 3-(5'-Methylthio)pentylmalic acid (R08634, EC 4.2.1.170). Catalysed by 3-isopropylmalate/(R)-2-methylmalate dehydratase large subunit: leuC.
  2-(6'-Methylthio)hexylmalic acid <=> 3-(6'-Methylthio)hexylmalic acid (R08641, EC 4.2.1.170). Catalysed by 3-isopropylmalate/(R)-2-methylmalate dehydratase large subunit: leuC.
  2-(7'-Methylthio)heptylmalic acid <=> 3-(7'-Methylthio)heptylmalic acid (R08645, EC 4.2.1.170). Catalysed by 3-isopropylmalate/(R)-2-methylmalate dehydratase large subunit: leuC.

The pathway described above: 2-Oxocarboxylic acid metabolism - Corynebacterium diphtheriae HC02
KEGG pathway cde01210
Class: Pathway map

[Modules complete in this genome]
  Valine/isoleucine biosynthesis, pyruvate => valine / 2-oxobutanoate => isoleucine (M00019)
  Ornithine biosynthesis, glutamate => ornithine (M00028)
  Citrate cycle, first carbon oxidation, oxaloacetate => 2-oxoglutarate (M00010)
  Citrate cycle, second carbon oxidation, 2-oxoglutarate => oxaloacetate (M00011)
  Leucine biosynthesis, 2-oxoisovalerate => 2-oxoisocaproate (M00432)
  Pyruvate oxidation, pyruvate => acetyl-CoA (M00307)
